One subsystem of filtered-Reactions.tbl (DriesClose/Validation-PaRMMoSaHN), a genome-scale metabolic model of an organism or community that the file does not name: 4 reactions and 4 genes.

1. L-Arabinose aldose-ketose-isomerase, EC 5.3.1.4
   L-Arabinose <=> L-Ribulose  (cytosol)
   Genes: OCPOBL_24670

2. L-Arabinose aldose-ketose-isomerase, EC 5.3.1.4
   beta-L-Arabinose <=> L-Ribulose  (cytosol)
   Genes: OCPOBL_24670

3. L-Arabinose aldose-ketose-isomerase, EC 5.3.1.4
   alpha-L-Arabinose <=> L-Ribulose  (cytosol)
   Genes: OCPOBL_24670

4. L-ribulose-5-phosphate 4-epimerase, EC 5.1.3.4
   L-ribulose-5-phosphate <=> D-Xylulose5-phosphate  (cytosol)
   Genes: OCPOBL_01330 or OCPOBL_15475 or OCPOBL_28455

Subsystem: L-arabinose degradation I